De Novo Triacylglycerol Biosynthesis TG(18:1(9Z)/18:1(11Z)/22:6(4Z,7Z,10Z,13Z,16Z,19Z)) (SMP0155117)

Organism: Bos taurus
Category: Metabolite Pathway / Metabolic
Propagated by homology from SMP0022294

Description
A triglyceride (TG, triacylglycerol, TAG, or triacylglyceride) is an ester derived from glycerol and three fatty acids. Triglycerides are the main constituents of body fat in humans and other animals, as well as vegetable fat. They are also present in the blood to enable the bidirectional transference of adipose fat and blood glucose from the liver, and are a major component of human skin oils. (Wikipedia) De novo biosynthesis of triglycerides is also known as the phosphatidic acid pathway, and it is mainly associated with the liver and adipose tissue. All membrane-localized enzymes are coloured dark green in the image. First, dihydroxyacetone phosphate (or glycerone phosphate) from glycolysis is used by the cytosolic enzyme glycerol-3-phosphate dehydrogenase [NAD(+)] to synthesize sn-glycerol 3-phosphate. Second, the mitochondrial outer membrane enzyme glycerol-3-phosphate acyltransferase esterifies an acyl-group to the sn-1 position of sn-glycerol 3-phosphate to form 1-acyl-sn-glycerol 3-phosphate (lysophosphatidic acid or LPA). The next three steps are localized to the endoplasmic reticulum membrane. The enzyme 1-acyl-sn-glycerol-3-phosphate acyltransferase converts LPA into phosphatidic acid (1,2-diacyl-sn-glycerol 3-phosphate) by esterifying an acyl-group to the sn-2 position of the glycerol backbone. Next, magnesium-dependent phosphatidate phosphatase catalyzes the conversion of phosphatidic acid into diacylglycerol. Last, the enzyme diacylglycerol O-acyltransferase synthesizes triacylglycerol from diacylglycerol and a fatty acyl-CoA.

Reactions among these elements
1. Dihydroxyacetone phosphate + NADH => Glycerol 3-phosphate + NAD; enzyme: Glycerol-3-phosphate dehydrogenase [NAD(+)], cytoplasmic (GPD1)
2. Oleoyl-CoA + Glycerol 3-phosphate => Coenzyme A + LysoPA(18:1(9Z)/0:0); enzyme: Glycerol-3-phosphate acyltransferase (GNPAT), glycerol-3-phosphate acyltransferase
3. LysoPA(18:1(9Z)/0:0) + cis-Vaccenoyl-CoA => Coenzyme A + PA(18:1(9Z)/18:1(11Z)); enzyme: 1-Acyl-sn-glycerol-3-phosphate acyltransferase
4. PA(18:1(9Z)/18:1(11Z)) + Water => DG(18:1(9Z)/18:1(11Z)/0:0) + Phosphate; enzyme: Phosphatidate phosphatase
5. DG(18:1(9Z)/18:1(11Z)/0:0) + Docosahexaenoyl-CoA => TG(18:1(9Z)/18:1(11Z)/22:6(4Z,7Z,10Z,13Z,16Z,19Z)) + Coenzyme A; enzyme: Diacylglycerol O-acyltransferase

Proteins
Glycerol-3-phosphate dehydrogenase [NAD(+)], cytoplasmic (GPD1, Q5EA88)

Metabolites
cis-Vaccenoyl-CoA; Coenzyme A; DG(18:1(9Z)/18:1(11Z)/0:0); Dihydroxyacetone phosphate; Docosahexaenoyl-CoA; Glycerol 3-phosphate; Hydrogen Ion; LysoPA(18:1(9Z)/0:0); NAD; NADH; Oleoyl-CoA; PA(18:1(9Z)/18:1(11Z)); Phosphate; TG(18:1(9Z)/18:1(11Z)/22:6(4Z,7Z,10Z,13Z,16Z,19Z)); Water

References
PMID 16305752, PMID 16276094, PMID 11860120, PMID 19393038, PMID 11827942, PMID 12077321